Lysine metabolism in an organism or community that the file does not name
Subsystem of bigg_universe (cdanielmachado/carveme), a genome-scale metabolic model of an organism or community that the file does not name. It holds 59 reactions.
The model file names no subsystems; reactions are grouped by the subsystem or pathway that their identifiers have in BiGG, VMH, KEGG or MetaCyc, so a group may be only a fragment of its pathway.

- Acetyl-L-Lysine + H2O <-> Acetate + L-Lysine in the cytosol. Hydrolysis of Acetyl-Lysine, no gene assigned.
- Carbamoyl phosphate + L-Lysine <-> H+ + Homocitrulline + Phosphate in the cytosol. Formation of Homocitrulline, no gene assigned.
- L-Lysine + O2 <-> 5-Aminopentanamide + CO2 + H2O + H+ in the cytosol. Lysine oxygenase (EC 1.13.12.2), no gene assigned.
- 5-Aminopentanamide + H2O <-> 5-Aminopentanoate + Ammonia in the cytosol. APENTAMAH (EC 3.5.1.30), no gene assigned.
- 5-Aminopentanamide + H2O + H+ <-> 5-Aminopentanoate + Ammonium in the cytosol. 5 aminopentanamide amidohydrolase, no gene assigned.
- 5-Aminopentanoate + 2-Oxoglutarate <-> L-Glutamate + 5-Oxopentanoate in the cytosol. 5-aminopentanoate:2-oxoglutarate aminotransferase (EC 2.6.1.48), no gene assigned.
- 2 Oxoadipate + L-Glutamate <-> L 2 Aminoadipate + 2-Oxoglutarate in the cytosol. 2 aminoadipate transaminase (EC 2.6.1.39), no gene assigned.
- L 2 Aminoadipate [cytosol] + 2-Oxoglutarate [mitochondria] <-> L 2 Aminoadipate [mitochondria] + 2-Oxoglutarate [cytosol]. L-2-aminoadipate shuttle (cytosol/mitochondria), no gene assigned.
- L 2 Aminoadipate 6 semialdehyde + H2O + Nicotinamide adenine dinucleotide <-> L 2 Aminoadipate + 2 H+ + Nicotinamide adenine dinucleotide - reduced in the mitochondria. L-aminoadipate-semialdehyde dehydrogenase (NADH), mitochondrial (EC 1.2.1.31), no gene assigned.
- L 2 Aminoadipate + 2-Oxoglutarate <-> 2 Oxoadipate + L-Glutamate in the mitochondria. L-2-Aminoadipate:2-oxoglutarate aminotransferase Lysine biosynthesis / Lysine degradation EC:2.6.1.39, no gene assigned.
- 2 Oxoadipate + Coenzyme A + Nicotinamide adenine dinucleotide <-> CO2 + Glutaryl-CoA mitochondria + Nicotinamide adenine dinucleotide - reduced in the mitochondria. 2-Oxoadipate:lipoamde 2-oxidoreductase(decarboxylating and acceptor-succinylating) (mitochondria) (EC 1.2.1.52, 1.2.4.2, 1.8.1.4, 2.3.1.61), no gene assigned.
- Flavin adenine dinucleotide oxidized + Glutaryl-CoA mitochondria <-> Flavin adenine dinucleotide reduced + Glutaconyl Coenzyme A in the mitochondria. Formation of Glutaconyl Coenzyme A, no gene assigned.
- Glutaconyl Coenzyme A + H2O <-> Coenzyme A + Glutaconate + H+ in the mitochondria. Formation of Glutaconic Acid, no gene assigned.
- Flavin adenine dinucleotide oxidized + Glutaryl-CoA mitochondria <-> Flavin adenine dinucleotide reduced + Trans-Delta-2-Glutaryl Coenzyme A in the mitochondria. Acyl Coenzyme A Dehydrogenase for Glutaryl Coenzyme A, Forming Trans-Delta-2-Glutaryl Coenzyme A, no gene assigned.
- H2O + Trans-Delta-2-Glutaryl Coenzyme A <-> 3-Hydroxy-Glutaryl Coenzyme A in the mitochondria. Acyl Coenzyme A Dehydrogenase for Glutaryl Coenzyme A, Forming 3-Hydroxy-Glutaryl Coenzyme A, no gene assigned.
- 3-Hydroxy-Glutaryl Coenzyme A + H2O <-> 3-Hydroxy-Glutarate + Coenzyme A + H+ in the mitochondria. Formation of 3-Hydroxy-Glutarate, no gene assigned.
- H2O + Nicotinamide adenine dinucleotide phosphate + L Saccharopine <-> L 2 Aminoadipate 6 semialdehyde + L-Glutamate + H+ + Nicotinamide adenine dinucleotide phosphate - reduced in the mitochondria. Saccharopine dehydrogenase (NAD, L-glutamate forming), mitochondrial (EC 1.5.1.10, 1.5.1.9), no gene assigned.
- H2O + Nicotinamide adenine dinucleotide + L Saccharopine <-> L 2 Aminoadipate 6 semialdehyde + L-Glutamate + H+ + Nicotinamide adenine dinucleotide - reduced in the mitochondria. N6-(L-1,3-Dicarboxypropyl)-L-lysine:NAD+ oxidoreductase; N6-(L-1,3-Dicarboxypropyl)-L-lysine:NAD+ oxidoreductase (L-glutamate-forming) Lysine degradation EC:1.5.1.9, no gene assigned.
- 4-Trimethylammoniobutanoate + 2-Oxoglutarate + O2 <-> CO2 + L-Carnitine + Succinate in the cytosol. 4-Trimethylammoniobutanoate,2-oxoglutarate:oxygen oxidoreductase (3-hydroxylating) (EC 1.14.11.1), no gene assigned.
- 2-Oxoglutarate + Glutarate + O2 <-> (S)-2-Hydroxyglutarate + CO2 + Succinate in the cytosol. Glutarate hydroxylase, no gene assigned.
- 2-Oxoglutarate + O2 + Procollagen L-lysine <-> CO2 + Procollagen 5-hydroxy-L-lysine + Succinate in the cytosol. Procollagen-lysine 1, 2-oxoglutarate 5-dioxygenase (EC 1.14.11.4), no gene assigned.
- Procollagen 5-hydroxy-L-lysine + UDPgalactose <-> Galactosylated erythro-5-hydroxy-L-lysine (part of procollagen) + UDP in the cytosol. Procollagen galactosyltransferase, no gene assigned.
- 2-Oxoglutarate + O2 + N6,N6,N6-Trimethyl-L-lysine <-> 3-Hydroxy-N6,N6,N6-trimethyl-L-lysine + CO2 + Succinate in the cytosol. Trimethyllysine dioxygenase (EC 1.14.11.8), no gene assigned.
- 3-Hydroxy-N6,N6,N6-trimethyl-L-lysine + H+ <-> 4-Trimethylammoniobutanal + Glycine in the cytosol. Glycine hydroxymethyltransferase (EC 4.1.2.-), no gene assigned.
- 4-Trimethylammoniobutanal + H2O + Nicotinamide adenine dinucleotide <-> 4-Trimethylammoniobutanoate + 2 H+ + Nicotinamide adenine dinucleotide - reduced in the cytosol. 4-trimethylaminobutyraldehyde dehydrogenase (EC 1.2.1.47), no gene assigned.
- 1,5-Diaminopentane + 2-Oxoglutarate <-> L-Glutamate + H2O + H+ + Piperideine in the cytosol. Cadaverine aminotranferase, no gene assigned.
- 2 H2O + Nicotinamide adenine dinucleotide + Piperideine <-> 5-Aminopentanoate + H+ + Nicotinamide adenine dinucleotide - reduced in the cytosol. Piperideine dehydrogenase (EC 1.5.1), no gene assigned.
- 2-Oxoglutarate + D-Lysine <-> 6-Amino-2-oxohexanoate + D-Glutamate in the cytosol. D Lysine2 oxoglutarate aminotransferase, no gene assigned.
- 6-Amino-2-oxohexanoate <-> Delta1-Piperideine-2-carboxylate + H2O in the cytosol. PPD2CSPp spontaneous cyclization reaction, no gene assigned.
- Delta1-Piperideine-2-carboxylate + H+ + Nicotinamide adenine dinucleotide phosphate - reduced <-> L-pipecolic acid; piperidine-2-carboxylic acid + Nicotinamide adenine dinucleotide phosphate in the cytosol. L PipecolateNADP 2 oxidoreductase (EC 1.5.1.1, 1.5.1.21, 1.5.1.25), no gene assigned.
- L-pipecolic acid; piperidine-2-carboxylic acid + O2 <-> Hydrogen peroxide + H+ + 2,3,4,5-Tetrahydropyridine-2-carboxylate in the cytosol. L Pipecolateoxygen 1 6 oxidoreductase (EC 1.5.3.7), no gene assigned.
- H2O + H+ + 2,3,4,5-Tetrahydropyridine-2-carboxylate <-> L 2 Aminoadipate 6 semialdehyde in the cytosol. AAPSAS (EC 1.2.1.31, 1.4.1.18), no gene assigned.
- L 2 Aminoadipate 6 semialdehyde + H2O + Nicotinamide adenine dinucleotide <-> L 2 Aminoadipate + 2 H+ + Nicotinamide adenine dinucleotide - reduced in the cytosol. L-aminoadipate-semialdehyde dehydrogenase (NADH) (EC 1.2.1.31), no gene assigned.
- H2O + 5-Phosphonooxy-L-lysine <-> L 2 Aminoadipate 6 semialdehyde + Ammonium + Phosphate in the cytosol. 5-phosphonooxy-L-lysine phosphate-lyase (EC 4.2.3.134), no gene assigned.
- Flavin adenine dinucleotide oxidized + H2O + D-Lysine <-> 6-Amino-2-oxohexanoate + Flavin adenine dinucleotide reduced + Ammonium in the cytosol. D Amino acid dehydrogenase, no gene assigned.
- D-Lysine + Pyruvate <-> 6-Amino-2-oxohexanoate + D-Alanine in the cytosol. D Lysinepyruvate aminotransferase, no gene assigned.
- H2O + Nicotinamide adenine dinucleotide + 5-Oxopentanoate <-> Glutarate + 2 H+ + Nicotinamide adenine dinucleotide - reduced in the cytosol. Glutarate-semialdehyde:NAD+ oxidoreductase (EC 1.2.1.20), no gene assigned.
- ATP + Coenzyme A + Glutarate <-> ADP + Glutaryl-CoA mitochondria + Phosphate in the cytosol. Glutaryl-CoA synthetase (EC 6.2.1.6), no gene assigned.
- S-Glutaryldihydrolipoamide + Coenzyme A <-> Dihydrolipoamide + Glutaryl-CoA mitochondria in the cytosol. Glutaryl CoAdihydrolipoamide S succinyltransferase (EC 2.3.1.61), no gene assigned.
- Flavin adenine dinucleotide oxidized + Glutaryl-CoA mitochondria + H+ <-> Crotonoyl-CoA + CO2 + Flavin adenine dinucleotide reduced in the cytosol. Glutaryl-CoA dehydrogenase (citosol) (EC 1.3.8.6, 1.3.99.7), no gene assigned.
- L-Lysine <-> D-Lysine in the cytosol. Lysine racemase (EC 5.1.1.5, 5.1.1.9), no gene assigned.
- 2 Oxoadipate + H+ + Nicotinamide adenine dinucleotide - reduced <-> 2-Hydroxyadipic Acid + Nicotinamide adenine dinucleotide in the cytosol. Hydroxylation of 2-Oxoadipate, no gene assigned.
- 3-Hydroxy-N6,N6,N6-trimethyl-L-lysine + H+ <-> 4-Trimethylammoniobutanal + Glycine in the mitochondria. Glycine hydroxymethyltransferase, mitochondrial (EC 4.1.2.-), no gene assigned.
- S-Adenosyl-L-methionine + Peptidyl-L-lysine <-> Protein N6-Methyl-L-Lysine + S-Adenosyl-L-homocysteine in the cytosol. HMR 6975, no gene assigned.
- Protein N6-Methyl-L-Lysine + S-Adenosyl-L-methionine <-> Protein N6,N6-dimethyl-L-lysine + S-Adenosyl-L-homocysteine in the cytosol. S-Adenosyl-L-Methionine:Cytochrome-C-L-Lysine N6-Methyltransferase, no gene assigned.
- Protein N6,N6-dimethyl-L-lysine + S-Adenosyl-L-methionine <-> Protein N6,N6,N6-trimethyl-L-lysine + S-Adenosyl-L-homocysteine in the cytosol. S-Adenosyl-L-Methionine:Cytochrome-C-L-Lysine N6-Methyltransferase, no gene assigned.
- Protein N6,N6,N6-trimethyl-L-lysine + H2O <-> H+ + N6,N6,N6-Trimethyl-L-lysine in the cytosol. Signal Peptidase I, no gene assigned.
- GTP + Erythro-5-hydroxy-L-lysine <-> GDP + H+ + 5-Phosphonooxy-L-lysine in the cytosol. Hydroxylysine kinase (EC 2.7.1.81), no gene assigned.
- Acetyl-CoA + L-Lysine <-> Acetyl-L-Lysine + Coenzyme A + H+ in the mitochondria. Acetylation of Lysine, no gene assigned.
- S-Adenosyl-L-methionine + Peptidyl-L-lysine <-> Histone N6-methyl-L-lysine + S-Adenosyl-L-homocysteine in the nucleus. Histone-lysine N-methyltransferase, nuclear, no gene assigned.
- Histone N6-methyl-L-lysine + S-Adenosyl-L-methionine <-> Protein N6,N6-dimethyl-L-lysine + S-Adenosyl-L-homocysteine in the nucleus. Histone-lysine N-methyltransferase, nuclear, no gene assigned.
- Protein N6,N6-dimethyl-L-lysine + S-Adenosyl-L-methionine <-> Protein N6,N6,N6-trimethyl-L-lysine + S-Adenosyl-L-homocysteine in the nucleus. Histone-lysine N-methyltransferase, nuclear (EC 2.1.1.60), no gene assigned.
- H2O + L-Lysine + O2 <-> 6-Amino-2-oxohexanoate + Hydrogen peroxide + Ammonium in the peroxisome/glyoxysome. L-lysine oxidase, peroxisomal (EC 1.4.3.14), no gene assigned.
- 6-Amino-2-oxohexanoate <-> Delta1-Piperideine-2-carboxylate + H2O in the peroxisome/glyoxysome. PPD2CSPp, no gene assigned.
- Delta1-Piperideine-2-carboxylate + H+ + Nicotinamide adenine dinucleotide - reduced <-> L-pipecolic acid; piperidine-2-carboxylic acid + Nicotinamide adenine dinucleotide in the peroxisome/glyoxysome. Delta1-piperideine-2-carboxylate reductase, perixosomal (EC 1.5.1.1, 1.5.1.21), no gene assigned.
- L-pipecolic acid; piperidine-2-carboxylic acid + O2 <-> Hydrogen peroxide + H+ + 2,3,4,5-Tetrahydropyridine-2-carboxylate in the peroxisome/glyoxysome. L-pipecolate oxidase, peroxisomal (EC 1.5.3.7), no gene assigned.
- 2 Oxoadipate + H+ + Lipoamide <-> S-Glutaryldihydrolipoamide + CO2 in the cytosol. 2 Oxoadipatelipoamde 2 oxidoreductase decarboxylating and acceptor succinylating (EC 1.2.4.2), no gene assigned.
- Protein N6,N6,N6-trimethyl-L-lysine + H2O <-> Peptide sans lysine + N6,N6,N6-Trimethyl-L-lysine in the endoplasmic reticulum. Protein lysine peptidase (endoplasmic reticulum), no gene assigned.
- 2-Oxoglutarate + H+ + L-Lysine + Nicotinamide adenine dinucleotide phosphate - reduced <-> H2O + Nicotinamide adenine dinucleotide phosphate + L Saccharopine in the mitochondria. Saccharopine dehydrogenase (NADP, L-lysine forming), mitochondrial (EC 1.5.1.8), no gene assigned.